Sulfur cycle - Rhodococcus sp. p52
KEGG pathway rhq01320
Organism: Rhodococcus sp. p52 (Prokaryotes > Bacteria > Actinomycetota > Rhodococcus)
The steps and any description are KEGG's general ones. This genome's genes are matched to them by orthology.
Only part of this genome's gene assignments is listed here.
Class: Pathway map

Assimilatory sulfate reduction, sulfate => H2S (module M00176, complete in this genome):
1. Sulfate => Adenylyl sulfate. ATP + Sulfate <=> Diphosphate + Adenylyl sulfate (R00529, EC 2.7.7.4). Catalysed by bifunctional enzyme CysN/CysC: IM25_13810; sulfate adenylyltransferase subunit 1: IM25_20510; sulfate adenylyltransferase subunit 2: IM25_13805, IM25_20505.
2. Adenylyl sulfate => 3'-Phosphoadenylyl sulfate. ATP + Adenylyl sulfate <=> ADP + 3'-Phosphoadenylyl sulfate (R00509, EC 2.7.1.25). Catalysed by bifunctional enzyme CysN/CysC: IM25_13810.
3. 3'-Phosphoadenylyl sulfate => Sulfite. Thioredoxin + 3'-Phosphoadenylyl sulfate <=> Thioredoxin disulfide + Sulfite + Adenosine 3',5'-bisphosphate (R02021, EC 1.8.4.8). Catalysed by phosphoadenosine phosphosulfate reductase: IM25_20500.
4. Sulfite => Hydrogen sulfide. Hydrogen sulfide + 3 NADP+ + 3 H2O <=> Sulfite + 3 NADPH + 3 H+ (R00858, EC 1.8.1.2). Catalysed by sulfite reductase (NADPH) flavoprotein alpha-component: IM25_06285, IM25_13520. Alternatively: Hydrogen sulfide + 6 Oxidized ferredoxin + 3 H2O <=> Sulfite + 6 Reduced ferredoxin + 6 H+ (R00859, EC 1.8.7.1). Catalysed by sulfite reductase (ferredoxin): IM25_20495.

Further reactions:
Hydrogen sulfide => L-Cysteine. O-Acetyl-L-serine + Hydrogen sulfide <=> L-Cysteine + Acetate (R00897, EC 2.5.1.47). Catalysed by cysteine synthase: IM25_01110, IM25_03285.

Modules complete in this genome:
Cysteine biosynthesis, serine => cysteine (M00021)
Assimilatory sulfate reduction, sulfate => H2S (M00176)
